Citric acid cycle in Staphylococcus aureus subsp aureus 091751
Subsystem of AGORA2 Staphylococcus aureus subsp aureus 091751, a genome-scale metabolic model of Staphylococcus aureus subsp aureus 091751, version 2.01. It holds 21 reactions and 21 genes.

1. aconitase (half-reaction A, Citrate hydro-lyase), EC 4.2.1.3
   Citrate <-> cis-Aconitate + H2O  (cytosol)
   Genes: unknown gene and S091751_RS11330
   MetaNetX MNXR443

2. aconitase (half-reaction B, Isocitrate hydro-lyase), EC 4.2.1.3
   cis-Aconitate + H2O <-> Isocitrate  (cytosol)
   Genes: S091751_RS11330 and unknown gene
   MetaNetX MNXR30609

3. isocitrate dehydrogenase NAD irreversible
   Isocitrate + NAD+ -> 2-Oxoglutarate + CO2 + NADH  (cytosol)

4. 2-oxoglutarate synthase (rev), EC 1.2.7.3
   CO2 + Reduced ferredoxin + Succinyl-CoA <-> 2-Oxoglutarate + CoA + Oxidized ferredoxin + H+  (cytosol)
   Genes: S091751_RS16335 or S091751_RS16330
   MetaNetX MNXR84838

5. 2-oxoglutarate dehydrogenase, EC 1.2.4.2
   2-Oxoglutarate + H+ + Thiamine diphosphate -> 3-Carboxy-1-hydroxypropyl-ThPP + CO2  (cytosol)
   Genes: 1137129.3.1354_11.peg or 1137129.3.1355_12.peg
   MetaNetX MNXR70375

6. 3-Carboxy-1-hydroxypropyl-ThPP:lipoamide, EC 1.2.4.2
   3-Carboxy-1-hydroxypropyl-ThPP + lipoamide <-> S-Succinyldihydrolipoamide + Thiamine diphosphate  (cytosol)
   Genes: 1137129.3.1354_11.peg or 1137129.3.1355_12.peg
   MetaNetX MNXR79613

7. Isocitrate Dehydrogenase (NADP), EC 1.1.1.42
   Isocitrate + NADP+ -> 2-Oxoglutarate + CO2 + NADPH  (cytosol)
   Genes: 1137129.3.1048_7.peg

8. Oxaloacetate synthase, reversible, EC 2.3.3.1, 2.3.3.3, 4.1.3.7
   Citrate + CoA + H+ <-> Acetyl-CoA + H2O + Oxaloacetate  (cytosol)
   Genes: 1137129.3.1049.peg
   MetaNetX MNXR1298

9. Malate Dehydrogenase, EC 1.1.1.299, 1.1.1.37
   L-malate + NAD+ <-> H+ + NADH + Oxaloacetate  (cytosol)
   Genes: 1137129.3.657_38.peg
   Rhea 21435; KEGG R00342; MetaNetX MNXR101439

10. phosphoenolpyruvate carboxykinase, EC 4.1.1.49
   ATP + Oxaloacetate -> ADP + CO2 + Phosphoenolpyruvate  (cytosol)
   Genes: 1137129.3.2200_20.peg

11. succinate dehyrdogenase, EC 1.3.99.1
   FADH2 + Ubiquinone-8 <-> FAD + Ubiquinol-8  (cytosol)
   Genes: (S091751_RS13470 and S091751_RS13475) or S091751_RS13465
   MetaNetX MNXR84240

12. fumarate reductase, EC 1.3.99.1
   Fumarate + Ubiquinol-8 -> Ubiquinone-8 + Succinate  (cytosol)

13. succinate dehydrogenase, EC 1.3.5.2
   FAD + Succinate <-> FADH2 + Fumarate  (cytosol)
   Genes: S091751_RS13470 and S091751_RS13475 and S091751_RS13465
   MetaNetX MNXR82874

14. Fumarase, EC 4.2.1.2
   Fumarate + H2O <-> L-malate  (cytosol)
   Genes: 1137129.3.736_36.peg
   Rhea 12463; KEGG R01082; MetaNetX MNXR99705

15. (S)-Malate:FAD oxidoreductase, irreversible
   FAD + L-malate -> FADH2 + Oxaloacetate  (cytosol)
   Genes: S091751_RS17220 or S091751_RS05240

16. Malate dehydrogenase (ubiquinone 8 as acceptor), EC 1.1.5.4
   L-malate + Ubiquinone-8 -> Oxaloacetate + Ubiquinol-8  (cytosol)
   Genes: 1137129.3.2586_40.peg
   MetaNetX MNXR69427

17. Malate dehydrogenase (menaquinone 8 as acceptor), EC 1.1.5.4
   L-malate + Menaquinone 8 -> Menaquinol 8 + Oxaloacetate  (cytosol)
   Genes: 1137129.3.2586_40.peg
   MetaNetX MNXR26688

18. succinate dehydrogenase (irreversible), EC 1.3.5.2
   Ubiquinone-8 + Succinate -> Fumarate + Ubiquinol-8  (cytosol)
   Genes: 1137129.3.1819_32.peg or 1137129.3.1820_27.peg or 1137129.3.1821_28.peg
   MetaNetX MNXR69008

19. succinate dehydrogenase (irreversible) (menaquinone8)
   Menaquinone 8 + Succinate -> Fumarate + Menaquinol 8  (cytosol)
   Genes: 1137129.3.1819_32.peg or 1137129.3.1820_27.peg or 1137129.3.1821_28.peg

20. succinyl-CoA synthetase (ADP-forming), EC 6.2.1.5
   ATP + CoA + Succinate <-> ADP + phosphate + Succinyl-CoA  (cytosol)
   Genes: 1137129.3.438_20.peg or 1137129.3.439_21.peg
   MetaNetX MNXR4958

21. succinyl-CoA:enzyme N6-(dihydrolipoyl)lysine S-succinyltransferase, irreversible
   dihydrolipoamide + Succinyl-CoA -> S-Succinyldihydrolipoamide + CoA  (cytosol)
   Genes: 1137129.3.1354_11.peg or 1137129.3.1355_12.peg